SRR9220446.asm1 (Gibbons-Lab/2021_microbiome_course_data): Redox Metabolism
Organism: an organism or community that the file does not name
5 reactions and 9 genes.
The model file names no subsystems; reactions are grouped by the subsystem or pathway that their identifiers have in BiGG, VMH, KEGG or MetaCyc, so a group may be only a fragment of its pathway.

1. Aldehyde dehydrogenase  formaldehyde  NAD (ALDD1), EC 1.2.1.46
   Formaldehyde + H2O + NAD+ => Formate + 2 H+ + NADH  (cytosol)
   Genes: k141_51_197 or k141_91_29 or k141_91_42
   Rhea 16425, 16426; KEGG R00604; MetaNetX MNXR95732

2. CYTBD2
   2 H+ [cytosol] + Menaquinol 8 [cytosol] + 0.5 O2 [cytosol] => H2O [cytosol] + 2 H+ [extracellular space] + Menaquinone 8 [cytosol]
   Genes: k141_115_22 and k141_18_38 and k141_34_118
   MetaNetX MNXR97032

3. Formyl coa hydrolase (FCOAH2), EC 3.1.2.10
   Formyl-CoA(4-) + H2O => CoA + Formate + H+  (cytosol)
   Genes: k141_119_94
   Rhea 19741, 19742; KEGG R00521; MetaNetX MNXR99473

4. CMCBTFL
   Carboxymycobactin T (R=8 carbon, final carbon is carboxyl group) [cytosol] + Iron (Fe3+) [extracellular space] => Iron(III) chelated carboxymycobactin T (R=8 carbon, final carbon is carboxyl group) [cytosol]
   Genes: k141_115_47 and k141_119_98
   MetaNetX MNXR96798

5. CMCBTFU
   Iron(III) chelated carboxymycobactin T (R=8 carbon, final carbon is carboxyl group) => Carboxymycobactin T (R=8 carbon, final carbon is carboxyl group) + Iron (Fe3+) + H+  (cytosol)
   Genes: k141_115_47 and k141_119_98
   MetaNetX MNXR96799